One subsystem of 263.91 (emmamglass/PATHGENN), a genome-scale metabolic model of Francisella tularensis: 19 reactions and 3 genes.
The model file names no subsystems; reactions are grouped by the subsystem or pathway that their identifiers have in BiGG, VMH, KEGG or MetaCyc, so a group may be only a fragment of its pathway.
The model names genes by KEGG entries, such as fto:X557_03100. These are probably homologs, not this organism's own genes.

- 3-Oxododecanoyl-CoA + CoA ⇌ Decanoyl-CoA + Acetyl-CoA in the cytosol. 3-ketoacyl-CoA thiolase (EC 2.3.1.16), encoded by fto:X557_03100.
- Butyryl-CoA + Acetyl-CoA ⇌ 3-Oxohexanoyl-CoA + CoA in the cytosol. Acetyl-Coa C-Acyltransferase, Putative / 3-Ketoacyl-Coa Thiolase, Putative (EC 2.3.1.16, 2.3.1.9), encoded by fto:X557_03100.
- NADH + H+ + 3-Oxohexanoyl-CoA ⇌ NAD + (S)-Hydroxyhexanoyl-CoA in the cytosol. 3-Hydroxyacyl-Coa Dehydrogenase (C6:0) (EC 1.1.1.211, 1.1.1.35), encoded by fto:X557_03105.
- (S)-Hydroxyhexanoyl-CoA ⇌ (2E)-Hexenoyl-CoA + H2O in the cytosol. Enoyl-Coa Hydratase (C6:0) (EC 4.2.1.-, 4.2.1.17, 4.2.1.74), encoded by dex:HWD60_13890.
- 3-Oxopalmitoyl-CoA + CoA ⇌ Myristoyl-CoA + Acetyl-CoA in the cytosol. 3-ketoacyl-CoA thiolase (EC 2.3.1.155, 2.3.1.16), encoded by fto:X557_03100.
- Hexanoyl-CoA + Acetyl-CoA ⇌ 3-Oxooctanoyl-CoA + CoA in the cytosol. Acetyl-Coa C-Acyltransferase, Putative / 3-Ketoacyl-Coa Thiolase, Putative (EC 2.3.1.16), encoded by fto:X557_03100.
- NADH + H+ + 3-Oxooctanoyl-CoA ⇌ NAD + (S)-Hydroxyoctanoyl-CoA in the cytosol. 3-Hydroxyacyl-Coa Dehydrogenase (C8:0) (EC 1.1.1.211, 1.1.1.35), encoded by fto:X557_03105.
- (S)-Hydroxyoctanoyl-CoA ⇌ (2E)-Octenoyl-CoA + H2O in the cytosol. Enoyl-Coa Hydratase (C8:0) (EC 4.2.1.17, 4.2.1.74), encoded by dex:HWD60_13890.
- 3-Oxotetradecanoyl-CoA + CoA ⇌ Lauroyl-CoA + Acetyl-CoA in the cytosol. 3-ketoacyl-CoA thiolase (EC 2.3.1.16), encoded by fto:X557_03100.
- 3-Oxodecanoyl-CoA + CoA ⇌ Octanoyl-CoA + Acetyl-CoA in the cytosol. 3-ketoacyl-CoA thiolase (EC 2.3.1.16), encoded by fto:X557_03100.
- (S)-3-Hydroxyacyl-CoA ⇌ trans-2-Enoyl-CoA + H2O in the cytosol. (3S)-3-Hydroxyacyl-CoA hydro-lyase (EC 4.2.1.-, 4.2.1.134, 4.2.1.17), encoded by dex:HWD60_13890.
- NADH + H+ + 3-Oxopalmitoyl-CoA ⇌ NAD + (S)-3-Hydroxyhexadecanoyl-CoA in the cytosol. 3-Hydroxyacyl-Coa Dehydrogenase (C16:0) (EC 1.1.1.211, 1.1.1.35), encoded by fto:X557_03105.
- (S)-3-Hydroxyhexadecanoyl-CoA ⇌ (2E)-Hexadecenoyl-CoA + H2O in the cytosol. Enoyl-Coa Hydratase (C16:0) (EC 4.2.1.17, 4.2.1.74), encoded by dex:HWD60_13890.
- NADH + H+ + 3-Oxodecanoyl-CoA ⇌ NAD + (S)-Hydroxydecanoyl-CoA in the cytosol. 3-Hydroxyacyl-Coa Dehydrogenase (C10:0) (EC 1.1.1.211, 1.1.1.35), encoded by fto:X557_03105.
- (S)-Hydroxydecanoyl-CoA ⇌ (2E)-Decenoyl-CoA + H2O in the cytosol. Enoyl-Coa Hydratase (C10:0) (EC 4.2.1.17, 4.2.1.74), encoded by dex:HWD60_13890.
- NADH + H+ + 3-Oxododecanoyl-CoA ⇌ NAD + (S)-3-Hydroxydodecanoyl-CoA in the cytosol. 3-Hydroxyacyl-Coa Dehydrogenase (C12:0) (EC 1.1.1.211, 1.1.1.35), encoded by fto:X557_03105.
- (S)-3-Hydroxydodecanoyl-CoA ⇌ (2E)-Dodecenoyl-CoA + H2O in the cytosol. Enoyl-Coa Hydratase (C12:0) (EC 4.2.1.17, 4.2.1.74), encoded by dex:HWD60_13890.
- NADH + H+ + 3-Oxotetradecanoyl-CoA ⇌ NAD + (S)-3-Hydroxytetradecanoyl-CoA in the cytosol. 3-Hydroxyacyl-Coa Dehydrogenase (C14:0) (EC 1.1.1.211, 1.1.1.35), encoded by fto:X557_03105.
- (S)-3-Hydroxytetradecanoyl-CoA ⇌ (2E)-Tetradecenoyl-CoA + H2O in the cytosol. Enoyl-Coa Hydratase (C14:0) (EC 4.2.1.17, 4.2.1.74), encoded by dex:HWD60_13890.

Subsystem: Fatty acid elongation